output_orthofinder_from_ec042 (PaulineGHG/aucomana): glycine cleavage
Organism: an organism or community that the file does not name
3 reactions and 4 genes.

1. glycine dehydrogenase [decarboxylating]
   glycine + H+ + a [glycine-cleavage complex H protein] N6-[(R)-lipoyl]-L-lysine <-> a [glycine-cleavage complex H protein] N6-aminomethyldihydrolipoyl-L-lysine + CO2  (cytosol)
   Genes: (c3483) or (c3484) or (c3485)

2. aminomethyltransferase (glycine cleavage system protein)
   a [glycine-cleavage complex H protein] N6-aminomethyldihydrolipoyl-L-lysine + a tetrahydrofolate <-> a [glycine-cleavage complex H protein] N6-dihydrolipoyl-L-lysine + a 5,10-methylenetetrahydrofolate + ammonium  (cytosol)
   Genes: (c3484) or (c3485)

3. dihydrolipoyl dehydrogenase (E3 component of pyruvate and 2-oxoglutarate dehydrogenase complexes)
   a [glycine-cleavage complex H protein] N6-dihydrolipoyl-L-lysine + NAD+ <-> a [glycine-cleavage complex H protein] N6-[(R)-lipoyl]-L-lysine + NADH + H+  (cytosol)
   Genes: (c3484) or (c0145) or (c3485)